Path2Models BMID000000140270: Aflatoxin biosynthesis
Organism: Erwinia pyrifoliae (strain Ep1/96)
1 reaction and 4 genes.
The model assigns no subsystems; reactions are grouped by the KEGG pathway of their KEGG reaction, so a group may be only a fragment of its pathway. Arrows are two-way because the pipeline did not curate directions.

reaction | equation | compartment | EC | gene rule | PMID
Acetyl-CoA:carbon-dioxide ligase (ADP-forming) | H(+) + malonyl-CoA(5-) + ADP + phosphate <=> acetyl-CoA(4-) + ATP + bicarbonate | intracellular | 6.4.1.2 | EpC_02820 or EpC_02830 or EpC_08850 or EpC_12280 | -